# Riboflavin metabolism - Pasteurella multocida subsp. multocida Pm70
KEGG pathway pmu00740
Organism: Pasteurella multocida subsp. multocida Pm70 (Prokaryotes > Bacteria > other Gammaproteobacteria > Pasteurella)
Projected from a reference pathway through KEGG orthologs, so not all of it need apply to this organism.
Class: Metabolism > Metabolism of cofactors and vitamins

Riboflavin biosynthesis, plants and bacteria, GTP => riboflavin/FMN/FAD (module M00125, complete in this genome)
1) GTP => 2,5-Diamino-6-(5-phospho-D-ribosylamino)pyrimidin-4(3H)-one. GTP + 4 H2O <=> Formate + 2,5-Diamino-6-(5-phospho-D-ribosylamino)pyrimidin-4(3H)-one + 2 Orthophosphate (R00425, EC 3.5.4.25). Catalysed by GTP cyclohydrolase II: ribA (PM0677).
2) 2,5-Diamino-6-(5-phospho-D-ribosylamino)pyrimidin-4(3H)-one => 5-Amino-6-(5'-phosphoribosylamino)uracil. 2,5-Diamino-6-(5-phospho-D-ribosylamino)pyrimidin-4(3H)-one + H2O <=> 5-Amino-6-(5'-phosphoribosylamino)uracil + Ammonia (R03459, EC 3.5.4.26). Catalysed by diaminohydroxyphosphoribosylaminopyrimidine deaminase / 5-amino-6-(5-phosphoribosylamino)uracil reductase: ribD (PM0749).
3) 5-Amino-6-(5'-phosphoribosylamino)uracil => 5-Amino-6-(5'-phospho-D-ribitylamino)uracil. 5-Amino-6-(5'-phospho-D-ribitylamino)uracil + NADP+ <=> 5-Amino-6-(5'-phosphoribosylamino)uracil + NADPH + H+ (R03458, EC 1.1.1.193). Catalysed by diaminohydroxyphosphoribosylaminopyrimidine deaminase / 5-amino-6-(5-phosphoribosylamino)uracil reductase: ribD.
4) 5-Amino-6-(5'-phospho-D-ribitylamino)uracil => 5-Amino-6-(1-D-ribitylamino)uracil. 5-Amino-6-(5'-phospho-D-ribitylamino)uracil + H2O <=> 5-Amino-6-(1-D-ribitylamino)uracil + Orthophosphate (R07280, EC 3.1.3.104). Catalysed by FMN hydrolase / 5-amino-6-(5-phospho-D-ribitylamino)uracil phosphatase: PM1700.
5) New starting compound: D-Ribulose 5-phosphate => L-3,4-Dihydroxybutan-2-one 4-phosphate. D-Ribulose 5-phosphate <=> L-3,4-Dihydroxybutan-2-one 4-phosphate + Formate (R07281, EC 4.1.99.12). Catalysed by 3,4-dihydroxy 2-butanone 4-phosphate synthase: ribB (PM1385).
6) 5-Amino-6-(1-D-ribitylamino)uracil + L-3,4-Dihydroxybutan-2-one 4-phosphate => 6,7-Dimethyl-8-(D-ribityl)lumazine. 5-Amino-6-(1-D-ribitylamino)uracil + L-3,4-Dihydroxybutan-2-one 4-phosphate <=> 6,7-Dimethyl-8-(D-ribityl)lumazine + 2 H2O + Orthophosphate (R04457, EC 2.5.1.78). Catalysed by 6,7-dimethyl-8-ribityllumazine synthase: ribH (PM0731).
7) 6,7-Dimethyl-8-(D-ribityl)lumazine => Riboflavin. 2 6,7-Dimethyl-8-(D-ribityl)lumazine <=> Riboflavin + 5-Amino-6-(1-D-ribitylamino)uracil (R00066, EC 2.5.1.9). Catalysed by riboflavin synthase: ribE (PM0650).
8) Riboflavin => FMN. ATP + Riboflavin <=> ADP + FMN (R00549, EC 2.7.1.26). Catalysed by riboflavin kinase / FMN adenylyltransferase: ribF (PM1661).
9) FMN => FAD. ATP + FMN <=> Diphosphate + FAD (R00161, EC 2.7.7.2). Catalysed by riboflavin kinase / FMN adenylyltransferase: ribF.

Further reactions
- FMN => Riboflavin. FMN + H2O <=> Riboflavin + Orthophosphate (R00548, EC 3.1.3.102). Catalysed by FMN hydrolase / 5-amino-6-(5-phospho-D-ribitylamino)uracil phosphatase: PM1700.
- FMN => Reduced FMN. Reduced FMN + NAD+ <=> FMN + NADH + H+ (R05705, EC 1.5.1.36). Catalysed by flavin reductase (NADH): PM1522.
- Dimethylallyl phosphate + Reduced FMN => Prenylated FMNH2. Dimethylallyl phosphate + Reduced FMN <=> Prenylated FMNH2 + Orthophosphate (R11225, EC 2.5.1.129). Catalysed by flavin prenyltransferase: ubiX (PM0700).
- Riboflavin => Reduced riboflavin. Reduced riboflavin + NAD+ <=> Riboflavin + NADH + H+ (R09750, EC 1.5.1.36). Catalysed by flavin reductase (NADH): PM1522.
- FAD => FADH2. FADH2 + NAD+ <=> FAD + NADH + H+ (R09748, EC 1.5.1.36). Catalysed by flavin reductase (NADH): PM1522.
- Dimethylallyl diphosphate => Dimethylallyl phosphate. Dimethylallyl diphosphate + H2O <=> Dimethylallyl phosphate + Orthophosphate (R12896, EC 3.6.1.-). Catalysed by ADP-ribose diphosphatase: PM1020; phosphatase NudJ: PM1604.
- Prenol => Dimethylallyl phosphate. Prenol + ATP <=> Dimethylallyl phosphate + ADP (R12897, EC 2.7.1.-). Catalysed by hydroxyethylthiazole kinase: thiM (PM1262).

Modules complete in this genome
- Riboflavin biosynthesis, plants and bacteria, GTP => riboflavin/FMN/FAD (M00125)
